A KEGG organism pathway
Organism: Grus americana (Whooping crane) (Eukaryotes > Animals > Birds > other Neoaves)
Derived from the reference map by orthology, which does not show that the pathway is active here.
Only part of this genome's gene assignments is listed here.

## Reaction sequence 1
Step 1: Glycerone phosphate <=> D-Glyceraldehyde 3-phosphate. D-Glyceraldehyde 3-phosphate <=> Glycerone phosphate (R01015, EC 5.3.1.1). Catalysed by triosephosphate isomerase (TIM): TPI1 (129201518).
Step 2: D-Glyceraldehyde 3-phosphate <=> 3-Phospho-D-glyceroyl phosphate. D-Glyceraldehyde 3-phosphate + Orthophosphate + NAD+ <=> 3-Phospho-D-glyceroyl phosphate + NADH + H+ (R01061, EC 1.2.1.12). Catalysed by glyceraldehyde 3-phosphate dehydrogenase (phosphorylating): GAPDH (129205860).
Step 3: 3-Phospho-D-glyceroyl phosphate <=> 3-Phospho-D-glycerate. ATP + 3-Phospho-D-glycerate <=> ADP + 3-Phospho-D-glyceroyl phosphate (R01512, EC 2.7.2.3). Catalysed by phosphoglycerate kinase: 129211709.
Step 4: 3-Phospho-D-glycerate <=> 2-Phospho-D-glycerate. 2-Phospho-D-glycerate <=> 3-Phospho-D-glycerate (R01518, EC 5.4.2.11). Catalysed by 2,3-bisphosphoglycerate-dependent phosphoglycerate mutase: PGAM1 (129208643).
Step 5: 2-Phospho-D-glycerate <=> Phosphoenolpyruvate. 2-Phospho-D-glycerate <=> Phosphoenolpyruvate + H2O (R00658, EC 4.2.1.11). Catalysed by enolase 1/2/3: ENO2 (129201567), ENO1 (129215755); enolase 4: ENO4 (129208933).
Step 6: Phosphoenolpyruvate => Pyruvate. ATP + Pyruvate <=> ADP + Phosphoenolpyruvate (R00200, EC 2.7.1.40). Catalysed by pyruvate kinase: PKM (129210720).

## Reaction sequence 2
Step 1: Oxaloacetate + Acetyl-CoA => Citrate. Citrate + CoA <=> Acetyl-CoA + H2O + Oxaloacetate (R00351, EC 2.3.3.1). Catalysed by citrate synthase: CS (129198148).
Step 2: Citrate => Isocitrate. Citrate <=> cis-Aconitate + H2O (R01325, EC 4.2.1.3). Catalysed by aconitate hydratase: ACO1 (129199147), ACO2 (129201811). Then: Isocitrate <=> cis-Aconitate + H2O (R01900, EC 4.2.1.3). Catalysed by aconitate hydratase: ACO1, ACO2. Alternatively: Citrate <=> Isocitrate (R01324, EC 4.2.1.3). Catalysed by aconitate hydratase: ACO1, ACO2.
Step 3: Isocitrate => 2-Oxoglutarate. Isocitrate + NADP+ <=> Oxalosuccinate + NADPH + H+ (R01899, EC 1.1.1.42). Catalysed by isocitrate dehydrogenase: IDH1 (129208306), IDH2 (129210566). Then: Oxalosuccinate <=> 2-Oxoglutarate + CO2 (R00268, EC 1.1.1.42). Catalysed by isocitrate dehydrogenase: IDH1, IDH2. Alternatively: Isocitrate + NADP+ <=> 2-Oxoglutarate + CO2 + NADPH + H+ (R00267, EC 1.1.1.42). Catalysed by isocitrate dehydrogenase: IDH1, IDH2. Alternatively: Isocitrate + NAD+ <=> 2-Oxoglutarate + CO2 + NADH + H+ (R00709, EC 1.1.1.41). Catalysed by isocitrate dehydrogenase (NAD+): IDH3G (129198956), IDH3B (129206175), IDH3A (129210508).

## Reaction sequence 3 (genes listed for only part of it)
Step 1: D-Fructose 6-phosphate + D-Glyceraldehyde 3-phosphate <=> D-Erythrose 4-phosphate + D-Xylulose 5-phosphate (R01067, EC 2.2.1.1). Catalysed by transketolase: TKT (129211142).
Step 2: D-Erythrose 4-phosphate + D-Fructose 6-phosphate <=> Sedoheptulose 7-phosphate + D-Glyceraldehyde 3-phosphate. Sedoheptulose 7-phosphate + D-Glyceraldehyde 3-phosphate <=> D-Erythrose 4-phosphate + D-Fructose 6-phosphate (R08575, EC 2.2.1.2). Catalysed by transaldolase: TALDO1 (129206779).
Step 3: Sedoheptulose 7-phosphate + D-Glyceraldehyde 3-phosphate <=> D-Ribose 5-phosphate + D-Xylulose 5-phosphate (R01641, EC 2.2.1.1). Catalysed by transketolase: TKT.
Step 4: D-Xylulose 5-phosphate <=> D-Ribulose 5-phosphate. Reaction R01529.
Step 5: D-Ribulose 5-phosphate <=> D-Ribose 5-phosphate. D-Ribose 5-phosphate <=> D-Ribulose 5-phosphate (R01056, EC 5.3.1.6). Catalysed by ribose 5-phosphate isomerase A: RPIA (129206258).

## Reaction sequence 4
Step 1: L-Glutamate => L-Glutamyl 5-phosphate. ATP + L-Glutamate <=> ADP + L-Glutamyl 5-phosphate (R00239, EC 2.7.2.11). Catalysed by delta-1-pyrroline-5-carboxylate synthetase: ALDH18A1 (129208939).
Step 2: L-Glutamyl 5-phosphate => L-Glutamate 5-semialdehyde. L-Glutamate 5-semialdehyde + Orthophosphate + NADP+ <=> L-Glutamyl 5-phosphate + NADPH + H+ (R03313, EC 1.2.1.41). Catalysed by delta-1-pyrroline-5-carboxylate synthetase: ALDH18A1.
Step 3: L-Glutamate 5-semialdehyde => (S)-1-Pyrroline-5-carboxylate. L-Glutamate 5-semialdehyde <=> (S)-1-Pyrroline-5-carboxylate + H2O (R03314). Non-enzymatic.
Step 4: (S)-1-Pyrroline-5-carboxylate => L-Proline. L-Proline + NADP+ <=> (S)-1-Pyrroline-5-carboxylate + NADPH + H+ (R01251, EC 1.5.1.2). Catalysed by pyrroline-5-carboxylate reductase: PYCR1 (129214671).

## Reaction sequence 5 (genes listed for only part of it)
Step 1: Ammonia => Carbamoyl phosphate. 2 ATP + Ammonia + CO2 + H2O <=> 2 ADP + Orthophosphate + Carbamoyl phosphate (R00149, EC 6.3.4.16). Catalysed by carbamoyl-phosphate synthase (ammonia): CPS1 (129208040).
Step 2: Carbamoyl phosphate + L-Ornithine => L-Citrulline. Carbamoyl phosphate + L-Ornithine <=> Orthophosphate + L-Citrulline (R01398, EC 2.1.3.3). Catalysed by ornithine carbamoyltransferase: OTC (129201870).
Step 3: L-Citrulline + L-Aspartate => N-(L-Arginino)succinate. ATP + L-Citrulline + L-Aspartate <=> AMP + Diphosphate + N-(L-Arginino)succinate (R01954, EC 6.3.4.5). Catalysed by argininosuccinate synthase: ASS1 (129215557).
Step 4: N-(L-Arginino)succinate => L-Arginine + Fumarate. Reaction R01086.
Step 5: L-Arginine => L-Ornithine + Urea. L-Arginine + H2O <=> L-Ornithine + Urea (R00551, EC 3.5.3.1). Catalysed by arginase: ARG2 (129207653).

## Reaction sequence 6 (genes listed for only part of it)
Step 1: 3-Phospho-D-glycerate <=> 3-Phosphonooxypyruvate. Reaction R01513.
Step 2: 3-Phosphonooxypyruvate <=> O-Phospho-L-serine. O-Phospho-L-serine + 2-Oxoglutarate <=> 3-Phosphonooxypyruvate + L-Glutamate (R04173, EC 2.6.1.52). Catalysed by phosphoserine aminotransferase: PSAT1 (129199719).
Step 3: O-Phospho-L-serine => L-Serine. O-Phospho-L-serine + H2O <=> L-Serine + Orthophosphate (R00582, EC 3.1.3.3). Catalysed by phosphoserine phosphatase: PSPH (129215236).

## Further reactions
3-Methyl-2-oxobutanoic acid <=> L-Valine. L-Valine + 2-Oxoglutarate <=> 3-Methyl-2-oxobutanoic acid + L-Glutamate (R01214, EC 2.6.1.42). Catalysed by branched-chain amino acid aminotransferase: BCAT1 (129196233).
(S)-3-Methyl-2-oxopentanoic acid <=> L-Isoleucine. L-Isoleucine + 2-Oxoglutarate <=> (S)-3-Methyl-2-oxopentanoic acid + L-Glutamate (R02199, EC 2.6.1.42). Catalysed by branched-chain amino acid aminotransferase: BCAT1.
L-Homocysteine => L-Methionine. 5-Methyltetrahydrofolate + L-Homocysteine <=> Tetrahydrofolate + L-Methionine (R00946, EC 2.1.1.13). Catalysed by 5-methyltetrahydrofolate--homocysteine methyltransferase: MTR (129204998).
L-Threonine => 2-Oxobutanoate. L-Threonine <=> 2-Oxobutanoate + Ammonia (R00996, EC 4.3.1.19). Catalysed by threonine dehydratase: 129209059.
L-Methionine => S-Adenosyl-L-methionine. Orthophosphate + Diphosphate + S-Adenosyl-L-methionine <=> ATP + L-Methionine + H2O (R00177, EC 2.5.1.6). Catalysed by S-adenosylmethionine synthetase: MAT2A (129196728), 129199396, MAT1A (129208463), MAT2B (129212809).
N-Acetylornithine => L-Ornithine. N-Acetylornithine + H2O <=> Acetate + L-Ornithine (R00669, EC 3.5.1.14). Catalysed by aminoacylase: ACY1 (129211442).
D-Fructose 6-phosphate <=> D-Fructose 1,6-bisphosphate. ATP + D-Fructose 6-phosphate <=> ADP + D-Fructose 1,6-bisphosphate (R00756, EC 2.7.1.11). Catalysed by 6-phosphofructokinase 1: PFKM (129198014), PFKP (129202499), PFKL (129209898).
D-Fructose 1,6-bisphosphate <=> D-Glyceraldehyde 3-phosphate. D-Fructose 1,6-bisphosphate <=> Glycerone phosphate + D-Glyceraldehyde 3-phosphate (R01068, EC 4.1.2.13). Catalysed by fructose-bisphosphate aldolase, class I: ALDOA (129199008), ALDOB (129199597), ALDOC (129214995).
Phenylpyruvate => L-Phenylalanine. L-Phenylalanine + 2-Oxoglutarate <=> Phenylpyruvate + L-Glutamate (R00694, EC 2.6.1.1). Catalysed by aspartate aminotransferase, cytoplasmic: GOT1 (129208819); aspartate aminotransferase, mitochondrial: GOT2 (129212230).
3-(4-Hydroxyphenyl)pyruvate => L-Tyrosine. L-Tyrosine + 2-Oxoglutarate <=> 3-(4-Hydroxyphenyl)pyruvate + L-Glutamate (R00734, EC 2.6.1.1). Catalysed by aspartate aminotransferase, cytoplasmic: GOT1; aspartate aminotransferase, mitochondrial: GOT2.
L-Serine + L-Homocysteine => L-Cystathionine. L-Serine + L-Homocysteine <=> L-Cystathionine + H2O (R01290, EC 4.2.1.22). Catalysed by cystathionine beta-synthase: 129201418.
D-Ribose 5-phosphate => 5-Phospho-alpha-D-ribose 1-diphosphate. ATP + D-Ribose 5-phosphate <=> AMP + 5-Phospho-alpha-D-ribose 1-diphosphate (R01049, EC 2.7.6.1). Catalysed by ribose-phosphate pyrophosphokinase: PRPS2 (129203199), PRPS1 (129211969).
Pyruvate => Oxaloacetate. ATP + Pyruvate + HCO3- <=> ADP + Orthophosphate + Oxaloacetate (R00344, EC 6.4.1.1). Catalysed by pyruvate carboxylase: PC (129198761).
L-Aspartate <=> Oxaloacetate. L-Aspartate + 2-Oxoglutarate <=> Oxaloacetate + L-Glutamate (R00355, EC 2.6.1.1). Catalysed by aspartate aminotransferase, cytoplasmic: GOT1; aspartate aminotransferase, mitochondrial: GOT2.
L-Aspartate => L-Asparagine. ATP + L-Aspartate + L-Glutamine + H2O <=> AMP + Diphosphate + L-Asparagine + L-Glutamate (R00578, EC 6.3.5.4). Catalysed by asparagine synthase (glutamine-hydrolysing): ASNS (129202365).
L-Glutamate => L-Glutamine. ATP + L-Glutamate + Ammonia <=> ADP + Orthophosphate + L-Glutamine (R00253, EC 6.3.1.2). Catalysed by glutamine synthetase: GLUL (129209282), 129215584.
Glycine <=> L-Serine. 5,10-Methylenetetrahydrofolate + Glycine + H2O <=> Tetrahydrofolate + L-Serine (R00945, EC 2.1.2.1). Catalysed by glycine hydroxymethyltransferase: SHMT2 (129198165), SHMT1 (129213165).
L-Serine => Pyruvate. L-Serine <=> Pyruvate + Ammonia (R00220, EC 4.3.1.19). Catalysed by threonine dehydratase: 129209059.
2-Oxoglutarate <=> L-Glutamate. L-Alanine + 2-Oxoglutarate <=> Pyruvate + L-Glutamate (R00258, EC 2.6.1.2). Catalysed by alanine transaminase: GPT2 (129212200).
(S)-1-Pyrroline-5-carboxylate => L-Proline. L-Proline + NAD+ <=> (S)-1-Pyrroline-5-carboxylate + NADH + H+ (R01248, EC 1.5.1.2). Catalysed by pyrroline-5-carboxylate reductase: PYCR1.
L-Phenylalanine => L-Tyrosine. Tetrahydrobiopterin + L-Phenylalanine + Oxygen <=> Dihydrobiopterin + L-Tyrosine + H2O (R01795, EC 1.14.16.1). Catalysed by phenylalanine-4-hydroxylase: PAH (129196214).
L-Leucine <=> 4-Methyl-2-oxopentanoate. L-Leucine + 2-Oxoglutarate <=> 4-Methyl-2-oxopentanoate + L-Glutamate (R01090, EC 2.6.1.42). Catalysed by branched-chain amino acid aminotransferase: BCAT1.

The pathway described above: Biosynthesis of amino acids - Grus americana (Whooping crane)
KEGG pathway game01230
Class: Pathway map

## Modules complete in this genome
Citrate cycle, first carbon oxidation, oxaloacetate => 2-oxoglutarate (M00010)
Glycolysis, core module involving three-carbon compounds (M00002)
PRPP biosynthesis, ribose-5P => PRPP (M00005)
Pentose phosphate pathway, non-oxidative phase, fructose-6P => ribose-5P (M00007)
Proline biosynthesis, glutamate => proline (M00015)
